Gut microbiome atlas model msp_0086: Phenylalanine metabolism
Organism: [Clostridium] symbiosum (metagenomic species pangenome msp_0086)
16 reactions.
The model file names no subsystems; reactions are grouped by the subsystem or pathway that their identifiers have in BiGG, VMH, KEGG or MetaCyc, so a group may be only a fragment of its pathway.

1. acetaldehyde:NAD+ oxidoreductase (CoA-acetylating) (rxn00171), EC 1.2.1.10
   NAD + CoA + Acetaldehyde → NADH + Acetyl-CoA + H+  (cytosol)

2. L-Phenylalanine:2-oxoglutarate aminotransferase (rxn00493), EC 2.6.1.1, 2.6.1.1, 2.6.1.9, 2.6.1.5, 2.6.1.57, 2.6.1.58, 2.6.1.9
   2-Oxoglutarate + L-Phenylalanine ⇌ L-Glutamate + Phenylpyruvate  (cytosol)

3. Phenylpyruvate:oxygen oxidoreductase (hydroxylating,decarboxylating) (rxn00999), EC 1.13.11.27
   O2 + Phenylpyruvate → CO2 + 2-Hydroxyphenylacetate  (cytosol)

4. D-Phenylalanine:2-oxoglutarate aminotransferase (rxn01156), EC 2.6.1.21
   2-Oxoglutarate + D-Phenylalanine ⇌ Phenylpyruvate + D-Glutamate  (cytosol)

5. 4-hydroxy-2-oxopentanoate pyruvate-lyase (rxn00540), EC 4.1.3.39
   Pyruvate + Acetaldehyde ⇌ 4-Hydroxy-2-oxovalerate  (cytosol)

6. N-Benzoylglycine amidohydrolase (rxn01037), EC 3.5.1.32
   H2O + Hippurate ⇌ Glycine + Benzoate  (cytosol)

7. S-Adenosyl-L-methionine:caffeoyl-CoA 3-O-methyltransferase (rxn01426), EC 2.1.1.104
   S-Adenosyl-L-methionine + Caffeoyl-CoA → S-Adenosyl-homocysteine + H+ + Feruloyl-CoA  (cytosol)

8. Phenylpropanoate:NAD+ delta2-oxidoreductase (rxn01610), EC 1.3.1.31
   NADH + H+ + (E)-Cinnamate → NAD + Phenylpropanoate  (cytosol)

9. 3-phenylpropanoate,NADH:oxygen oxidoreductase (2,3-hydroxylating) (rxn04597), EC 1.14.12.19, 1.14.12.-
   NADH + O2 + H+ + Phenylpropanoate → NAD + cis-3-(3-carboxyethyl)-3,5-cyclohexadiene-1,2-diol  (cytosol)

10. 2-phenylacetamide amidohydrolase (rxn01843), EC 3.5.1.4
   H2O + H+ + 2-Phenylacetamide ⇌ NH3 + PACT  (cytosol)

11. Phenylacetate:CoA ligase (rxn01842), EC 6.2.1.30
   ATP + CoA + PACT → PPi + AMP + Phenylacetyl-CoA  (cytosol)

12. 2-hydroxy-6-ketonona-2,4-dienedioic acid hydrolase (rxn01895), EC 3.7.1.-
   H2O + 2-Hydroxy-6-oxonona-2,4-diene-1,9-dioate → Succinate + H+ + Oxopent-4-enoate  (cytosol)

13. trans-Cinnamate,NADH:oxygen oxidoreductase (2,3-hydroxylating) (rxn04598), EC 1.14.12.19, 1.14.12.-
   NADH + O2 + H+ + (E)-Cinnamate → NAD + cis-3-(3-Carboxyethenyl)-3,5-cyclohexadiene-1,2-diol  (cytosol)

14. 2-hydroxy-6-ketononotrienedioate hydrolase (rxn04604), EC 3.7.1.-
   H2O + 2-Hydroxy-6-ketononatrienedioate → H+ + Fumarate + Oxopent-4-enoate  (cytosol)

15. (S)-3-hydroxyacyl-CoA:NAD+ oxidoreductase (rxn04750), EC 1.1.1.35
   NADH + H+ + 3-Oxoadipyl-CoA → NAD + (3S)-3-Hydroxyadipyl-CoA  (cytosol)

16. (3S)-3-hydroxyacyl-CoA hydro-lyase (rxn04751), EC 4.2.1.17
   H2O + 5-Carboxy-2-pentenoyl-CoA → (3S)-3-Hydroxyadipyl-CoA  (cytosol)